One subsystem of GCA_029023865.1 (dienerlab/2026_strain_course), a genome-scale metabolic model of an organism or community that the file does not name: 8 reactions and 6 genes.

1. Acetoin:NAD+ oxidoreductase, EC 1.1.1.303
   NAD + ACTN ⇌ H+ + NADH + DTYL  (cytosol)
   Genes: CP118969_1_1629 or CP118969_1_1630 or CP118969_1_61

2. pyruvate:pyruvate acetaldehydetransferase (decarboxylating), EC 2.2.1.6
   H+ + 2 Pyruvate → CO2 + ALCTT  (cytosol)
   Genes: CP118969_1_1222 and CP118969_1_1223

3. 2-Acetolactate pyruvate-lyase (carboxylating), EC 2.2.1.6
   ALCTT + TPP ⇌ Pyruvate + 2-Hydroxyethyl-ThPP  (cytosol)
   Genes: CP118969_1_1222 and CP118969_1_1223

4. pyruvate:thiamin diphosphate acetaldehydetransferase (decarboxylating), EC 2.2.1.6
   H+ + Pyruvate + TPP → CO2 + 2-Hydroxyethyl-ThPP  (cytosol)
   Genes: CP118969_1_1222 and (CP118969_1_1223 or CP118969_1_62) and CP118969_1_61

5. (S)-2-Aceto-2-hydroxybutanoate pyruvate-lyase (carboxylating), EC 2.2.1.6
   2-Hydroxyethyl-ThPP + 2-Oxobutyrate ⇌ TPP + 2-Aceto-2-hydroxybutanoate  (cytosol)
   Genes: CP118969_1_1222 and CP118969_1_1223

6. (S)-2-Acetolactate pyruvate-lyase (carboxylating), EC 2.2.1.6
   TPP + (2S)-2-hydroxy-2-methyl-3-oxobutanoate ⇌ Pyruvate + 2-Hydroxyethyl-ThPP  (cytosol)
   Genes: CP118969_1_1222 and CP118969_1_1223

7. pyruvate:2-oxobutanoate acetaldehydetransferase (decarboxylating), EC 2.2.1.6
   H+ + Pyruvate + 2-Oxobutyrate → CO2 + 2-Aceto-2-hydroxybutanoate  (cytosol)
   Genes: CP118969_1_1222 and CP118969_1_1223

8. pyruvate:pyruvate acetaldehydetransferase (decarboxylating), EC 2.2.1.6
   H+ + 2 Pyruvate → CO2 + (2S)-2-hydroxy-2-methyl-3-oxobutanoate  (cytosol)
   Genes: CP118969_1_1222 and CP118969_1_1223

Genes: CP118969_1_1222, CP118969_1_1223, CP118969_1_62, CP118969_1_61, CP118969_1_1629, CP118969_1_1630

Subsystem: pyruvate fermentation to (S)-acetoin